Path2Models BMID000000140647: Arginine and proline metabolism
Organism: Borrelia hermsii (strain DAH)
8 reactions and 6 genes.
The model assigns no subsystems; reactions are grouped by the KEGG pathway of their KEGG reaction, so a group may be only a fragment of its pathway. Arrows are two-way because the pipeline did not curate directions.

1. L-Glutamine amidohydrolase, EC 1.4.1.13, 1.4.7.1, 3.5.1.2, 3.5.1.38, 4.3.3.6, 6.3.5.4, 6.3.5.5
   H2O + L-glutamine zwitterion ⇌ NH4(+) + L-glutamate  (intracellular)

2. ATP:carbamate phosphotransferase, EC 2.7.2.2
   2 H(+) + carbamoyl phosphate(2-) + ADP ⇌ CO(2) + NH4(+) + ATP  (intracellular)
   Genes: BH0843A or MetaCyc_GJES_854_MONOMER

3. Carbon-dioxide:ammonia ligase (ADP-forming,carbamate-phosphorylating), EC 6.3.4.16
   3 H(+) + carbamoyl phosphate(2-) + 2 ADP + phosphate ⇌ CO(2) + NH4(+) + H2O + 2 ATP  (intracellular)
   Genes: BH0843A

4. L-Arginine iminohydrolase, EC 3.5.3.15, 3.5.3.6
   H2O + L-argininium(1+) ⇌ NH4(+) + L-citrulline zwitterion  (intracellular)
   Genes: BH0841 or MetaCyc_GJES_851_MONOMER

5. Carbamoyl-phosphate:L-ornithine carbamoyltransferase, EC 2.1.3.3
   H(+) + L-citrulline zwitterion + phosphate ⇌ L-ornithinium(1+) + carbamoyl phosphate(2-)  (intracellular)
   Genes: BH0842 or MetaCyc_GJES_852_MONOMER

6. L-Arginine,NADPH:oxygen oxidoreductase (nitric-oxide-forming), EC 1.14.13.165, 1.14.13.39
   4 H2O + 2 L-citrulline zwitterion + 2 nitric oxide + 3 NADP(+) ⇌ H(+) + 4 dioxygen + 3 NADPH + 2 L-argininium(1+)  (intracellular)
   Genes: BH0841

7. 2-(Nomega-L-arginino)succinate arginine-lyase (fumarate-forming), EC 4.3.2.1
   L-argininium(1+) + fumarate(2-) ⇌ (N(omega)-L-arginino)succinate(1-)  (intracellular)

8. L-Citrulline:L-aspartate ligase (AMP-forming), EC 6.3.4.5
   H(+) + diphosphate(3-) + AMP + (N(omega)-L-arginino)succinate(1-) ⇌ L-citrulline zwitterion + ATP + L-aspartate(1-)  (intracellular)

Genes: BH0843A, MetaCyc_GJES_854_MONOMER, BH0842, MetaCyc_GJES_852_MONOMER, BH0841, MetaCyc_GJES_851_MONOMER